One subsystem of annotated_genome (rafaefarrukh/BSc_Thesis), a genome-scale metabolic model of an organism or community that the file does not name: 5 reactions and 1 gene.
The model file names no subsystems; reactions are grouped by the subsystem or pathway that their identifiers have in BiGG, VMH, KEGG or MetaCyc, so a group may be only a fragment of its pathway.

1. L-glutamate 5-semialdehyde dehydratase (spontaneous)
   L-Glutamate5-semialdehyde -> H2O + H+ + 1-Pyrroline-5-carboxylate  (cytosol)

2. rxn05129
   Phosphocreatine -> Phosphate + Creatinine  (cytosol)

3. putrescine:2-oxoglutarate aminotransferase, EC 2.6.1.29, 2.6.1.82
   2-Oxoglutarate + Putrescine -> 4-Aminobutanal + L-Glutamate  (cytosol)

4. Acetyl-CoA:L-glutamate N-acetyltransferase, EC 2.3.1.1
   Acetyl-CoA + L-Glutamate -> CoA + H+ + N-Acetyl-L-glutamate  (cytosol)
   Genes: BHNFPM_00776_gene

5. 4-Aminobutyraldehyde:NAD+ oxidoreductase, EC 1.2.1.3
   H2O + NADP + 4-Aminobutanal -> NADPH + 2 H+ + GABA  (cytosol)

Subsystem: Arginine and proline metabolism